Propanoate metabolism in an organism or community that the file does not name
Subsystem of SRR9206107.asm1 (Gibbons-Lab/2021_microbiome_course_data), a genome-scale metabolic model of an organism or community that the file does not name. It holds 5 reactions and 5 genes.
The model file names no subsystems; reactions are grouped by the subsystem or pathway that their identifiers have in BiGG, VMH, KEGG or MetaCyc, so a group may be only a fragment of its pathway.

1. Acetyl-CoA synthase (propionate), EC 6.2.1.17
   ATP + CoA + Propionate (n-C3:0) => AMP + Propanoyl-CoA + Diphosphate  (cytosol)
   Genes: k141_50_107

2. PACPT_1
   CoA + Propionyladenylate <=> AMP + Propanoyl-CoA  (cytosol)
   Genes: k141_50_107

3. Propionyl-CoA carboxylase, EC 6.4.1.3
   ATP + Bicarbonate + Propanoyl-CoA => ADP + H+ + (S)-Methylmalonyl-CoA + Phosphate  (cytosol)
   Genes: k141_7_310 or k141_86_320 or k141_90_52 or (k141_7_311 and k141_90_52)

4. APAT_1
   ATP + Propionate (n-C3:0) <=> Propionyladenylate + Diphosphate  (cytosol)
   Genes: k141_50_107

5. (S)-Methylmalonate semialdehyde:NAD+ oxidoreductase (CoA-propanoylating), EC 1.2.1.27
   CoA + (S)-Methylmalonate semialdehyde + NAD+ => CO2 + NADH + Propanoyl-CoA  (cytosol)